# Nucleotide metabolism - Mycobacterium cookii
KEGG pathway mcoo01232
Organism: Mycobacterium cookii (Prokaryotes > Bacteria > Actinomycetota > Mycobacterium)
Derived from the reference map by orthology, which does not show that the pathway is active here.
Class: Pathway map

## Deoxyribonucleotide biosynthesis, ADP/GDP/CDP/UDP => dATP/dGTP/dCTP/dUTP (module M00053, complete in this genome)
1. ADP => dADP. dADP + Thioredoxin disulfide + H2O <=> Thioredoxin + ADP (R02017, EC 1.17.4.1). Catalysed by ribonucleoside-diphosphate reductase alpha chain: nrdE (MCOO_48520); ribonucleoside-diphosphate reductase beta chain: nrdF2 (MCOO_48590).
2. dADP <=> dATP. ATP + dADP <=> ADP + dATP (R01137, EC 2.7.4.6). Catalysed by nucleoside-diphosphate kinase: ndkA (MCOO_15130).
3. New starting compound: GDP => dGDP. dGDP + Thioredoxin disulfide + H2O <=> GDP + Thioredoxin (R02019, EC 1.17.4.1). Catalysed by ribonucleoside-diphosphate reductase alpha chain: nrdE; ribonucleoside-diphosphate reductase beta chain: nrdF2.
4. dGDP <=> dGTP. ATP + dGDP <=> ADP + dGTP (R01857, EC 2.7.4.6). Catalysed by nucleoside-diphosphate kinase: ndkA.
5. New starting compound: CDP => dCDP. dCDP + Thioredoxin disulfide + H2O <=> Thioredoxin + CDP (R02024, EC 1.17.4.1). Catalysed by ribonucleoside-diphosphate reductase alpha chain: nrdE; ribonucleoside-diphosphate reductase beta chain: nrdF2.
6. dCDP <=> dCTP. ATP + dCDP <=> ADP + dCTP (R02326, EC 2.7.4.6). Catalysed by nucleoside-diphosphate kinase: ndkA.
7. New starting compound: UDP <=> dUDP. dUDP + Thioredoxin disulfide + H2O <=> Thioredoxin + UDP (R02018, EC 1.17.4.1). Catalysed by ribonucleoside-diphosphate reductase alpha chain: nrdE; ribonucleoside-diphosphate reductase beta chain: nrdF2.
8. dUDP <=> dUTP. ATP + dUDP <=> ADP + dUTP (R02331, EC 2.7.4.6). Catalysed by nucleoside-diphosphate kinase: ndkA.

## Pyrimidine deoxyribonucleotide biosynthesis, UDP => dTTP (module M00938, complete in this genome)
1. UDP <=> dUDP. Reaction R02018 (nrdE, nrdF2), as in step 7 of module M00053.
2. dUDP <=> dUTP. Reaction R02331 (ndkA), as in step 8 of module M00053.
3. dUTP => dUMP. dUTP + H2O <=> dUMP + Diphosphate (R02100, EC 3.6.1.23). Catalysed by dUTP diphosphatase: MCOO_02540.
4. dUMP => dTMP. dUMP + 5,10-Methylenetetrahydrofolate <=> Dihydrofolate + dTMP (R02101, EC 2.1.1.45). Catalysed by thymidylate synthase: thyA (MCOO_01800). Alternatively: 5,10-Methylenetetrahydrofolate + dUMP + NADPH + H+ <=> Tetrahydrofolate + dTMP + NADP+ (R06613, EC 2.1.1.148). Catalysed by thymidylate synthase (FAD): thyX (MCOO_01890).
5. dTMP => dTDP. ATP + dTMP <=> ADP + dTDP (R02094, EC 2.7.4.9). Catalysed by dTMP kinase: tmk (MCOO_44790).
6. dTDP <=> dTTP. ATP + dTDP <=> ADP + dTTP (R02093, EC 2.7.4.6). Catalysed by nucleoside-diphosphate kinase: ndkA.

## Guanine ribonucleotide biosynthesis, IMP => GDP,GTP (module M00050, complete in this genome)
1. IMP => Xanthosine 5'-phosphate. IMP + NAD+ + H2O <=> Xanthosine 5'-phosphate + NADH + H+ (R01130, EC 1.1.1.205). Catalysed by IMP dehydrogenase: guaB (MCOO_43390), MCOO_43400.
2. Xanthosine 5'-phosphate => GMP. ATP + Xanthosine 5'-phosphate + Ammonia <=> AMP + Diphosphate + GMP (R01230, EC 6.3.5.2). Catalysed by GMP synthase (glutamine-hydrolysing): guaA (MCOO_43450). Alternatively: ATP + Xanthosine 5'-phosphate + L-Glutamine + H2O <=> AMP + Diphosphate + GMP + L-Glutamate (R01231, EC 6.3.5.2). Catalysed by GMP synthase (glutamine-hydrolysing): guaA.
3. GMP <=> GDP. ATP + GMP <=> ADP + GDP (R00332, EC 2.7.4.8). Catalysed by guanylate kinase: gmk (MCOO_04370).
4. GDP <=> GTP. ATP + GDP <=> ADP + GTP (R00330, EC 2.7.4.6). Catalysed by nucleoside-diphosphate kinase: ndkA.

## Pyrimidine ribonucleotide biosynthesis, UMP => UDP/UTP,CDP/CTP (module M00052, complete in this genome)
1. UMP <=> UDP. ATP + UMP <=> ADP + UDP (R00158, EC 2.7.4.22). Catalysed by uridylate kinase: pyrH (MCOO_00620).
2. UDP <=> UTP. ATP + UDP <=> ADP + UTP (R00156, EC 2.7.4.6). Catalysed by nucleoside-diphosphate kinase: ndkA.
3. UTP => CTP. ATP + UTP + Ammonia <=> ADP + Orthophosphate + CTP (R00571, EC 6.3.4.2). Catalysed by CTP synthase: pyrG (MCOO_07070). Alternatively: ATP + UTP + L-Glutamine + H2O <=> ADP + Orthophosphate + CTP + L-Glutamate (R00573, EC 6.3.4.2). Catalysed by CTP synthase: pyrG.
4. CTP <=> CDP. ATP + CDP <=> ADP + CTP (R00570, EC 2.7.4.6). Catalysed by nucleoside-diphosphate kinase: ndkA.

## Adenine ribonucleotide biosynthesis, IMP => ADP,ATP (module M00049, complete in this genome)
1. IMP => N6-(1,2-Dicarboxyethyl)-AMP. GTP + IMP + L-Aspartate <=> GDP + Orthophosphate + N6-(1,2-Dicarboxyethyl)-AMP (R01135, EC 6.3.4.4). Catalysed by adenylosuccinate synthase: purA (MCOO_37560).
2. N6-(1,2-Dicarboxyethyl)-AMP => AMP. N6-(1,2-Dicarboxyethyl)-AMP <=> Fumarate + AMP (R01083, EC 4.3.2.2). Catalysed by adenylosuccinate lyase: purB (MCOO_25560).
3. AMP <=> ADP. ATP + AMP <=> 2 ADP (R00127, EC 2.7.4.3). Catalysed by adenylate kinase: adk (MCOO_42280).
4. ADP <=> ATP. ATP + NDP <=> ADP + Nucleoside triphosphate (R00331, EC 2.7.4.6). Catalysed by nucleoside-diphosphate kinase: ndkA.

## Further reactions
- Adenosine => Inosine. Adenosine + H2O <=> Inosine + Ammonia (R01560, EC 3.5.4.4). Catalysed by adenosine deaminase: add (MCOO_43980); purine-nucleoside/S-methyl-5'-thioadenosine phosphorylase / adenosine deaminase: MCOO_11580.
- Inosine <=> Hypoxanthine. Inosine + Orthophosphate <=> Hypoxanthine + alpha-D-Ribose 1-phosphate (R01863, EC 2.4.2.1). Catalysed by purine-nucleoside phosphorylase: punA (MCOO_44090); purine-nucleoside/S-methyl-5'-thioadenosine phosphorylase / adenosine deaminase: MCOO_11580.
- Guanosine <=> Guanine. Guanosine + Orthophosphate <=> Guanine + alpha-D-Ribose 1-phosphate (R02147, EC 2.4.2.1). Catalysed by purine-nucleoside phosphorylase: punA; purine-nucleoside/S-methyl-5'-thioadenosine phosphorylase / adenosine deaminase: MCOO_11580.
- Adenine <=> AMP. AMP + Diphosphate <=> Adenine + 5-Phospho-alpha-D-ribose 1-diphosphate (R00190, EC 2.4.2.7). Catalysed by adenine phosphoribosyltransferase: apt (MCOO_03540).
- Hypoxanthine => IMP. IMP + Diphosphate <=> Hypoxanthine + 5-Phospho-alpha-D-ribose 1-diphosphate (R01132, EC 2.4.2.8). Catalysed by hypoxanthine phosphoribosyltransferase: hpt (MCOO_27850).
- GMP => IMP. IMP + Ammonia + NADP+ <=> GMP + NADPH + H+ (R01134, EC 1.7.1.7). Catalysed by GMP reductase: MCOO_09030.
- dGTP => Deoxyguanosine. dGTP + H2O <=> Deoxyguanosine + Triphosphate (R01856, EC 3.1.5.1). Catalysed by dGTPase: dgt (MCOO_13980).
- Deoxyguanosine <=> Guanine. Deoxyguanosine + Orthophosphate <=> Guanine + 2-Deoxy-D-ribose 1-phosphate (R01969, EC 2.4.2.1). Catalysed by purine-nucleoside phosphorylase: punA.
- Guanine => GMP. GMP + Diphosphate <=> Guanine + 5-Phospho-alpha-D-ribose 1-diphosphate (R01229, EC 2.4.2.8). Catalysed by hypoxanthine phosphoribosyltransferase: hpt.
- dGMP <=> dGDP. ATP + dGMP <=> ADP + dGDP (R02090, EC 2.7.4.8). Catalysed by guanylate kinase: gmk.
- Uracil => UMP. UMP + Diphosphate <=> Uracil + 5-Phospho-alpha-D-ribose 1-diphosphate (R00966, EC 2.4.2.9). Catalysed by uracil phosphoribosyltransferase: upp (MCOO_44070); pyrimidine operon attenuation protein / uracil phosphoribosyltransferase: pyrR (MCOO_04290).
- CMP <=> CDP. ATP + CMP <=> ADP + CDP (R00512, EC 2.7.4.25). Catalysed by CMP/dCMP kinase: cmk (MCOO_07150).
- Cytidine => Uridine. Cytidine + H2O <=> Uridine + Ammonia (R01878, EC 3.5.4.5). Catalysed by cytidine deaminase: MCOO_43960.
- dUMP => dUDP. ATP + dUMP <=> ADP + dUDP (R02098, EC 2.7.4.9). Catalysed by dTMP kinase: tmk.
- dCMP <=> dCDP. ATP + dCMP <=> ADP + dCDP (R01665, EC 2.7.4.25). Catalysed by CMP/dCMP kinase: cmk.
- Deoxycytidine => Deoxyuridine. Deoxycytidine + H2O <=> Deoxyuridine + Ammonia (R02485, EC 3.5.4.5). Catalysed by cytidine deaminase: MCOO_43960.
- dCTP => dUTP. dCTP + H2O <=> dUTP + Ammonia (R02325, EC 3.5.4.13). Catalysed by dCTP deaminase: dcd (MCOO_37040).
- Thymidine <=> Thymine. Thymidine + Orthophosphate <=> Thymine + 2-Deoxy-D-ribose 1-phosphate (R01570, EC 2.4.2.4). Catalysed by thymidine phosphorylase: deoA (MCOO_43970).
- dTTP => dTMP. dTTP + H2O <=> dTMP + Diphosphate (R11323, EC 3.6.1.9, 3.6.1.-). Catalysed by nucleoside triphosphate diphosphatase: mazG (MCOO_21120); nucleoside triphosphate pyrophosphatase: MCOO_44340.
- Inosine => Hypoxanthine. Inosine + H2O <=> Hypoxanthine + D-Ribose (R01770, EC 3.2.2.1). Catalysed by purine nucleosidase: MCOO_43490.
- Adenosine <=> AMP. ATP + Adenosine <=> ADP + AMP (R00185, EC 2.7.1.20). Catalysed by adenosine kinase: adoK (MCOO_12090).
- Adenosine => Adenine. Adenosine + H2O <=> Adenine + D-Ribose (R01245, EC 3.2.2.1). Catalysed by purine nucleosidase: MCOO_43490.
- Adenosine <=> Adenine. Adenosine + Orthophosphate <=> Adenine + alpha-D-Ribose 1-phosphate (R01561, EC 2.4.2.1). Catalysed by purine-nucleoside phosphorylase: punA; purine-nucleoside/S-methyl-5'-thioadenosine phosphorylase / adenosine deaminase: MCOO_11580.
- Xanthine => Xanthosine 5'-phosphate. Xanthosine 5'-phosphate + Diphosphate <=> Xanthine + 5-Phospho-alpha-D-ribose 1-diphosphate (R02142, EC 2.4.2.8). Catalysed by hypoxanthine phosphoribosyltransferase: hpt.
- Xanthosine => Xanthine. Xanthosine + H2O <=> Xanthine + D-Ribose (R02143, EC 3.2.2.1). Catalysed by purine nucleosidase: MCOO_43490.
- Xanthosine <=> Xanthine. Xanthosine + Orthophosphate <=> Xanthine + alpha-D-Ribose 1-phosphate (R02297, EC 2.4.2.1). Catalysed by purine-nucleoside phosphorylase: punA.
- ATP => AMP. ATP + H2O <=> AMP + Diphosphate (R00087, EC 3.6.1.9). Catalysed by nucleoside triphosphate diphosphatase: mazG.
- GTP => GMP. GTP + H2O <=> GMP + Diphosphate (R00426, EC 3.6.1.9). Catalysed by nucleoside triphosphate diphosphatase: mazG.
- UTP => UMP. UTP + H2O <=> UMP + Diphosphate (R00662, EC 3.6.1.9, 3.6.1.-). Catalysed by nucleoside triphosphate diphosphatase: mazG; nucleoside triphosphate pyrophosphatase: MCOO_44340.
- CTP => CMP. CTP + H2O <=> CMP + Diphosphate (R00515, EC 3.6.1.9, 3.6.1.-). Catalysed by nucleoside triphosphate diphosphatase: mazG; nucleoside triphosphate pyrophosphatase: MCOO_44340.
- Guanosine => Guanine. Guanosine + H2O <=> Guanine + D-Ribose (R01677, EC 3.2.2.1). Catalysed by purine nucleosidase: MCOO_43490.
- XTP => Xanthosine 5'-phosphate. XTP + H2O <=> Xanthosine 5'-phosphate + Diphosphate (R02720, EC 3.6.1.66). Catalysed by XTP/dITP diphosphohydrolase: MCOO_17020.
- dIDP <=> dITP. ATP + dIDP <=> ADP + dITP (R03530, EC 2.7.4.6). Catalysed by nucleoside-diphosphate kinase: ndkA.
- dITP => 2'-Deoxyinosine 5'-phosphate. dITP + H2O <=> 2'-Deoxyinosine 5'-phosphate + Diphosphate (R03531, EC 3.6.1.66). Catalysed by XTP/dITP diphosphohydrolase: MCOO_17020.
- Deoxyinosine <=> Hypoxanthine. Deoxyinosine + Orthophosphate <=> Hypoxanthine + 2-Deoxy-D-ribose 1-phosphate (R02748, EC 2.4.2.1). Catalysed by purine-nucleoside phosphorylase: punA.
- IDP <=> ITP. ATP + IDP <=> ADP + ITP (R00722, EC 2.7.4.6). Catalysed by nucleoside-diphosphate kinase: ndkA.
- dAMP <=> dADP. ATP + dAMP <=> ADP + dADP (R01547, EC 2.7.4.3). Catalysed by adenylate kinase: adk.
- Deoxyadenosine => Deoxyinosine. Deoxyadenosine + H2O <=> Deoxyinosine + Ammonia (R02556, EC 3.5.4.4). Catalysed by adenosine deaminase: add.
- Deoxyadenosine <=> Adenine. Deoxyadenosine + Orthophosphate <=> Adenine + 2-Deoxy-D-ribose 1-phosphate (R02557, EC 2.4.2.1). Catalysed by purine-nucleoside phosphorylase: punA.

## Modules complete in this genome
- Adenine ribonucleotide biosynthesis, IMP => ADP,ATP (M00049)
- Guanine ribonucleotide biosynthesis, IMP => GDP,GTP (M00050)
- Pyrimidine ribonucleotide biosynthesis, UMP => UDP/UTP,CDP/CTP (M00052)
- Deoxyribonucleotide biosynthesis, ADP/GDP/CDP/UDP => dATP/dGTP/dCTP/dUTP (M00053)
- Pyrimidine deoxyribonucleotide biosynthesis, UDP => dTTP (M00938)
